Reactions with no subsystem in Saccharomyces cerevisiae S288C (part 74 of 128)
Subsystem of modelSCE_Humantransferin (edkerk/pcSecYeastSpecies), a genome-scale metabolic model of Saccharomyces cerevisiae S288C. It holds 21260 reactions and 874 genes.

- H2O + ATP + YHL036W_translocate_1 -> H+ + phosphate + ADP + YHL036W_translocate_2 in the cytoplasm. YHL036W_Post_translation_PSTA_sec_Ssa1_Ydj1_Snl1_complex, no gene assigned.
- YHL036W_translocate_2 -> YHL036W_translocate_3 in the cytoplasm. YHL036W_Post_translation_PSTA_sec_SEC61SEC63C_complex, no gene assigned.
- YHR007C_peptide -> YHR007C_translocate_1 in the cytoplasm. YHR007C_Post_translation_PSTA_sec_RAC_complex, no gene assigned.
- H2O + ATP + YHR007C_translocate_1 -> H+ + phosphate + ADP + YHR007C_translocate_2 in the cytoplasm. YHR007C_Post_translation_PSTA_sec_Ssa1_Ydj1_Snl1_complex, no gene assigned.
- YHR007C_translocate_2 -> YHR007C_translocate_3 in the cytoplasm. YHR007C_Post_translation_PSTA_sec_SEC61SEC63C_complex, no gene assigned.
- YHR013C_peptide -> YHR013C_folding in the cytoplasm. YHR013C folding into c, no gene assigned.
- YHR013C_folding -> YHR013C_misfolding in the cytoplasm. YHR013C Misfolding, no gene assigned.
- YHR013C_misfolding -> YHR013C_subunit in the cytoplasm. YHR013C Misfolding, no gene assigned.
- 309 H2O + 309 ATP + YHR013C_subunit -> 309 H+ + 309 phosphate + 22 L-glutamate + 11 L-methionine + 14 L-alanine + 10 L-glutamine + 309 ADP + 20 L-aspartate + 8 L-glycine + 13 L-arginine + 16 L-asparagine + 11 L-serine + 2 L-cysteine + 7 L-histidine + 15 L-isoleucine + 8 L-proline + 13 L-threonine + L-tryptophan + 12 L-tyrosine + 28 L-leucine + 12 L-lysine + 4 L-phenylalanine + 12 L-valine in the cytoplasm. r_YHR013C_subunit_degradation, no gene assigned.
- YHR018C_peptide -> YHR018C_folding in the cytoplasm. YHR018C folding into c, no gene assigned.
- YHR018C_folding -> YHR018C_misfolding in the cytoplasm. YHR018C Misfolding, no gene assigned.
- YHR018C_misfolding -> YHR018C_subunit in the cytoplasm. YHR018C Misfolding, no gene assigned.
- 601 H2O + 601 ATP + YHR018C_subunit -> 601 H+ + 601 phosphate + 32 L-glutamate + 14 L-methionine + 31 L-alanine + 16 L-glutamine + 601 ADP + 34 L-aspartate + 39 L-glycine + 25 L-arginine + 14 L-asparagine + 27 L-serine + 4 L-cysteine + 13 L-histidine + 24 L-isoleucine + 12 L-proline + 32 L-threonine + 5 L-tryptophan + 16 L-tyrosine + 57 L-leucine + 27 L-lysine + 20 L-phenylalanine + 22 L-valine in the cytoplasm. r_YHR018C_subunit_degradation, no gene assigned.
- YHR019C_peptide -> YHR019C_folding in the cytoplasm. YHR019C folding into c, no gene assigned.
- YHR019C_folding -> YHR019C_misfolding in the cytoplasm. YHR019C Misfolding, no gene assigned.
- YHR019C_misfolding -> YHR019C_subunit in the cytoplasm. YHR019C Misfolding, no gene assigned.
- 720 H2O + 720 ATP + YHR019C_subunit -> 720 H+ + 720 phosphate + 44 L-glutamate + 12 L-methionine + 41 L-alanine + 24 L-glutamine + 720 ADP + 37 L-aspartate + 37 L-glycine + 27 L-arginine + 12 L-asparagine + 35 L-serine + 9 L-cysteine + 10 L-histidine + 28 L-isoleucine + 22 L-proline + 36 L-threonine + 4 L-tryptophan + 23 L-tyrosine + 54 L-leucine + 43 L-lysine + 22 L-phenylalanine + 35 L-valine in the cytoplasm. r_YHR019C_subunit_degradation, no gene assigned.
- YHR020W_peptide -> YHR020W_folding in the cytoplasm. YHR020W folding into c, no gene assigned.
- YHR020W_folding -> YHR020W_misfolding in the cytoplasm. YHR020W Misfolding, no gene assigned.
- YHR020W_misfolding -> YHR020W_subunit in the cytoplasm. YHR020W Misfolding, no gene assigned.
- 894 H2O + 894 ATP + YHR020W_subunit -> 894 H+ + 894 phosphate + 56 L-glutamate + 15 L-methionine + 54 L-alanine + 31 L-glutamine + 894 ADP + 38 L-aspartate + 39 L-glycine + 26 L-arginine + 25 L-asparagine + 47 L-serine + 9 L-cysteine + 13 L-histidine + 38 L-isoleucine + 37 L-proline + 33 L-threonine + 12 L-tryptophan + 21 L-tyrosine + 48 L-leucine + 60 L-lysine + 32 L-phenylalanine + 55 L-valine in the cytoplasm. r_YHR020W_subunit_degradation, no gene assigned.
- YHR025W_peptide -> YHR025W_folding in the cytoplasm. YHR025W folding into c, no gene assigned.
- YHR025W_folding -> YHR025W_misfolding in the cytoplasm. YHR025W Misfolding, no gene assigned.
- YHR025W_misfolding -> YHR025W_subunit in the cytoplasm. YHR025W Misfolding, no gene assigned.
- 464 H2O + 464 ATP + YHR025W_subunit -> 464 H+ + 464 phosphate + 20 L-glutamate + 8 L-methionine + 27 L-alanine + 14 L-glutamine + 464 ADP + 17 L-aspartate + 28 L-glycine + 17 L-arginine + 17 L-asparagine + 24 L-serine + 8 L-cysteine + 4 L-histidine + 24 L-isoleucine + 29 L-proline + 22 L-threonine + 2 L-tryptophan + 11 L-tyrosine + 40 L-leucine + 13 L-lysine + 10 L-phenylalanine + 23 L-valine in the cytoplasm. r_YHR025W_subunit_degradation, no gene assigned.
- YHR026W_peptide -> YHR026W_folding in the cytoplasm. YHR026W folding into c, no gene assigned.
- YHR026W_folding -> YHR026W_misfolding in the cytoplasm. YHR026W Misfolding, no gene assigned.
- YHR026W_misfolding -> YHR026W_subunit in the cytoplasm. YHR026W Misfolding, no gene assigned.
- 276 H2O + 276 ATP + YHR026W_subunit -> 276 H+ + 276 phosphate + 5 L-glutamate + 7 L-methionine + 21 L-alanine + L-glutamine + 276 ADP + 6 L-aspartate + 24 L-glycine + 3 L-arginine + 7 L-asparagine + 20 L-serine + 3 L-cysteine + 2 L-histidine + 25 L-isoleucine + 2 L-proline + 11 L-threonine + 3 L-tryptophan + 9 L-tyrosine + 25 L-leucine + 10 L-lysine + 13 L-phenylalanine + 17 L-valine in the cytoplasm. r_YHR026W_subunit_degradation, no gene assigned.
- YHR039C_A_peptide -> YHR039C_A_translocate_1 in the cytoplasm. YHR039C_A_Post_translation_PSTA_sec_RAC_complex, no gene assigned.
- H2O + ATP + YHR039C_A_translocate_1 -> H+ + phosphate + ADP + YHR039C_A_translocate_2 in the cytoplasm. YHR039C_A_Post_translation_PSTA_sec_Ssa1_Ydj1_Snl1_complex, no gene assigned.
- YHR039C_A_translocate_2 -> YHR039C_A_translocate_3 in the cytoplasm. YHR039C_A_Post_translation_PSTA_sec_SEC61SEC63C_complex, no gene assigned.
- YHR042W_peptide -> YHR042W_translocate_1 in the cytoplasm. YHR042W signal peptide recognition, no gene assigned.
- YHR042W_translocate_1 -> YHR042W_translocate_2 in the cytoplasm. YHR042W signal peptide recognition, no gene assigned.
- 2 H2O + 2 GTP + YHR042W_translocate_2 -> H+ + 2 phosphate + 2 GDP + YHR042W_translocate_3 in the cytoplasm. Biding of YHR042W-SRPC-SRC to the translocator SEC61C SRCPC and SRC dissociation, no gene assigned.
- 2 H2O + 2 GTP + YHR042W_translocate_2 -> H+ + 2 phosphate + 2 GDP + YHR042W_translocate_3 in the cytoplasm. Biding of YHR042W-SRPC-SRC to the translocator SEC61C alternative SRCPC and SRC dissociation, no gene assigned.
- YHR044C_peptide -> YHR044C_folding in the cytoplasm. YHR044C folding into c, no gene assigned.
- YHR044C_folding -> YHR044C_misfolding in the cytoplasm. YHR044C Misfolding, no gene assigned.
- YHR044C_misfolding -> YHR044C_subunit in the cytoplasm. YHR044C Misfolding, no gene assigned.
- 319 H2O + 319 ATP + YHR044C_subunit -> 319 H+ + 319 phosphate + 13 L-glutamate + 3 L-methionine + 19 L-alanine + 7 L-glutamine + 319 ADP + 21 L-aspartate + 17 L-glycine + 8 L-arginine + 9 L-asparagine + 15 L-serine + 3 L-cysteine + 3 L-histidine + 11 L-isoleucine + 10 L-proline + 17 L-threonine + 3 L-tryptophan + 8 L-tyrosine + 26 L-leucine + 20 L-lysine + 11 L-phenylalanine + 23 L-valine in the cytoplasm. r_YHR044C_subunit_degradation, no gene assigned.
- YHR046C_peptide -> YHR046C_folding in the cytoplasm. YHR046C folding into c, no gene assigned.
- YHR046C_folding -> YHR046C_misfolding in the cytoplasm. YHR046C Misfolding, no gene assigned.
- YHR046C_misfolding -> YHR046C_subunit in the cytoplasm. YHR046C Misfolding, no gene assigned.
- 383 H2O + 383 ATP + YHR046C_subunit -> 383 H+ + 383 phosphate + 16 L-glutamate + 8 L-methionine + 13 L-alanine + 6 L-glutamine + 383 ADP + 22 L-aspartate + 26 L-glycine + 7 L-arginine + 15 L-asparagine + 23 L-serine + 7 L-cysteine + 4 L-histidine + 20 L-isoleucine + 9 L-proline + 21 L-threonine + 6 L-tryptophan + 15 L-tyrosine + 20 L-leucine + 23 L-lysine + 11 L-phenylalanine + 24 L-valine in the cytoplasm. r_YHR046C_subunit_degradation, no gene assigned.
- YHR063C_peptide -> YHR063C_folding in the cytoplasm. YHR063C folding into c, no gene assigned.
- YHR063C_folding -> YHR063C_misfolding in the cytoplasm. YHR063C Misfolding, no gene assigned.
- YHR063C_misfolding -> YHR063C_subunit in the cytoplasm. YHR063C Misfolding, no gene assigned.
- 492 H2O + 492 ATP + YHR063C_subunit -> 492 H+ + 492 phosphate + 27 L-glutamate + 12 L-methionine + 22 L-alanine + 13 L-glutamine + 492 ADP + 17 L-aspartate + 21 L-glycine + 17 L-arginine + 28 L-asparagine + 21 L-serine + 9 L-cysteine + 7 L-histidine + 25 L-isoleucine + 16 L-proline + 23 L-threonine + 3 L-tryptophan + 13 L-tyrosine + 40 L-leucine + 24 L-lysine + 16 L-phenylalanine + 26 L-valine in the cytoplasm. r_YHR063C_subunit_degradation, no gene assigned.
- YHR068W_peptide -> YHR068W_folding in the cytoplasm. YHR068W folding into c, no gene assigned.
- YHR068W_folding -> YHR068W_misfolding in the cytoplasm. YHR068W Misfolding, no gene assigned.
- YHR068W_misfolding -> YHR068W_subunit in the cytoplasm. YHR068W Misfolding, no gene assigned.
- 503 H2O + 503 ATP + YHR068W_subunit -> 503 H+ + 503 phosphate + 24 L-glutamate + 16 L-methionine + 31 L-alanine + 10 L-glutamine + 503 ADP + 31 L-aspartate + 29 L-glycine + 13 L-arginine + 15 L-asparagine + 25 L-serine + 7 L-cysteine + 8 L-histidine + 30 L-isoleucine + 15 L-proline + 17 L-threonine + 5 L-tryptophan + 12 L-tyrosine + 29 L-leucine + 33 L-lysine + 13 L-phenylalanine + 25 L-valine in the cytoplasm. r_YHR068W_subunit_degradation, no gene assigned.
- YHR072W_peptide -> YHR072W_translocate_1 in the cytoplasm. YHR072W_Post_translation_PSTA_sec_RAC_complex, no gene assigned.
- H2O + ATP + YHR072W_translocate_1 -> H+ + phosphate + ADP + YHR072W_translocate_2 in the cytoplasm. YHR072W_Post_translation_PSTA_sec_Ssa1_Ydj1_Snl1_complex, no gene assigned.
- YHR072W_translocate_2 -> YHR072W_translocate_3 in the cytoplasm. YHR072W_Post_translation_PSTA_sec_SEC61SEC63C_complex, no gene assigned.
- YHR079C_peptide -> YHR079C_translocate_1 in the cytoplasm. YHR079C signal peptide recognition, no gene assigned.
- YHR079C_translocate_1 -> YHR079C_translocate_2 in the cytoplasm. YHR079C signal peptide recognition, no gene assigned.
- 2 H2O + 2 GTP + YHR079C_translocate_2 -> H+ + 2 phosphate + 2 GDP + YHR079C_translocate_3 in the cytoplasm. Biding of YHR079C-SRPC-SRC to the translocator SEC61C SRCPC and SRC dissociation, no gene assigned.
- 2 H2O + 2 GTP + YHR079C_translocate_2 -> H+ + 2 phosphate + 2 GDP + YHR079C_translocate_3 in the cytoplasm. Biding of YHR079C-SRPC-SRC to the translocator SEC61C alternative SRCPC and SRC dissociation, no gene assigned.
- YHR092C_peptide -> YHR092C_translocate_1 in the cytoplasm. YHR092C_Post_translation_PSTA_sec_RAC_complex, no gene assigned.
- H2O + ATP + YHR092C_translocate_1 -> H+ + phosphate + ADP + YHR092C_translocate_2 in the cytoplasm. YHR092C_Post_translation_PSTA_sec_Ssa1_Ydj1_Snl1_complex, no gene assigned.
- YHR092C_translocate_2 -> YHR092C_translocate_3 in the cytoplasm. YHR092C_Post_translation_PSTA_sec_SEC61SEC63C_complex, no gene assigned.
- YHR094C_peptide -> YHR094C_translocate_1 in the cytoplasm. YHR094C_Post_translation_PSTA_sec_RAC_complex, no gene assigned.
- H2O + ATP + YHR094C_translocate_1 -> H+ + phosphate + ADP + YHR094C_translocate_2 in the cytoplasm. YHR094C_Post_translation_PSTA_sec_Ssa1_Ydj1_Snl1_complex, no gene assigned.
- YHR094C_translocate_2 -> YHR094C_translocate_3 in the cytoplasm. YHR094C_Post_translation_PSTA_sec_SEC61SEC63C_complex, no gene assigned.
- Glucose(3)Mannose(9)GlucoseNAc(2)-PP-dolichol + YHR094C -> dolichyl phosphate + YHR094C_G3M9 in the endoplasmic reticulum. YHR094C_ERNG_NG_OSTC_complex ER N-glycosylation, no gene assigned.
- H2O + YHR094C_G3M9 -> D-glucose + YHR094C_G2M9 in the endoplasmic reticulum. YHR094C_ERNG_FLI_NG_Cwh41p_complex ER Glycan trimming I, no gene assigned.
- H2O + YHR094C_G2M9 -> D-glucose + YHR094C_G1M9 in the endoplasmic reticulum. YHR094C_ERNG_FLII_NG_Rot2p_complex ER Glycan trimming II, no gene assigned.
- H2O + YHR094C_G1M9 -> D-glucose + YHR094C_M9 in the endoplasmic reticulum. YHR094C_ERNG_FLIII_NG_Rot2p_complex ER Glycan trimming III, no gene assigned.
- H2O + YHR094C_M9 -> D-mannose + YHR094C_M8 in the endoplasmic reticulum. YHR094C_ERNG_FLIV_NG_Mns1p_complex ER demanosylation I, no gene assigned.
- H2O + GTP + YHR094C_M8 -> H+ + phosphate + GDP + YHR094C_M8_COP_coated in the endoplasmic reticulum. YHR094C_M8_COPII_TransM_ERGL1B_sec_Sec12p_Sar1p_Sec23p_Sec24p_Bet1p_Bos1p_complex Pre budding complex forming for soluble proteins, no gene assigned.
- 14 H2O + 14 ATP + YHR094C_M9 -> 14 H+ + 14 phosphate + 14 ADP + YHR094C_M9_misf in the endoplasmic reticulum. YHR094C M9 ERAD misfold sec Kar2p complex, no gene assigned.
- YHR094C_M9_misf -> YHR094C_M9_misf_G1 in the endoplasmic reticulum. YHR094C M9 ERAD2B, no gene assigned.
- H2O + YHR094C_M9_misf_G1 -> D-mannose + YHR094C_M9_misf_G2 in the endoplasmic reticulum. YHR094C_M9_ER demanosylation_s_ERAD3A_sec_Mns1p_complex, no gene assigned.
- H2O + YHR094C_M9_misf_G2 -> D-mannose + YHR094C_M9_misf_G3 in the endoplasmic reticulum. YHR094C_M9_ERNG_FL_NG_Htm1p_Pdi1P complex ER demanosylation, no gene assigned.
- YHR094C_M9_misf_G3 -> YHR094C_M9_misf_G4 in the endoplasmic reticulum. YHR094C M9 GPImisfoldII, no gene assigned.
- YHR094C_M9_misf_G4 -> YHR094C_M9_misf_G5 in the endoplasmic reticulum. YHR094C_M9_Survaliancecplx formation of misfoled protein_Yos9p_Hrd3p_Hrd1p_Usa1p_Der1p, no gene assigned.
- YHR094C_M9_misf -> YHR094C_M9_misf2 in the endoplasmic reticulum. YHR094C M9 cycle accumulation, no gene assigned.
- 140 H2O + 140 ATP + YHR094C_M9_misf2 -> 140 H+ + 140 phosphate + 140 ADP + YHR094C_M9_misfolding_acc in the endoplasmic reticulum. YHR094C M9 cycle accumulation sec acc kar2p complex, no gene assigned.
- YHR096C_peptide -> YHR096C_translocate_1 in the cytoplasm. YHR096C_Post_translation_PSTA_sec_RAC_complex, no gene assigned.
- H2O + ATP + YHR096C_translocate_1 -> H+ + phosphate + ADP + YHR096C_translocate_2 in the cytoplasm. YHR096C_Post_translation_PSTA_sec_Ssa1_Ydj1_Snl1_complex, no gene assigned.
- YHR096C_translocate_2 -> YHR096C_translocate_3 in the cytoplasm. YHR096C_Post_translation_PSTA_sec_SEC61SEC63C_complex, no gene assigned.
- 2 Glucose(3)Mannose(9)GlucoseNAc(2)-PP-dolichol + YHR096C -> 2 dolichyl phosphate + YHR096C_G3M9 in the endoplasmic reticulum. YHR096C_ERNG_NG_OSTC_complex ER N-glycosylation, no gene assigned.
- 2 H2O + YHR096C_G3M9 -> 2 D-glucose + YHR096C_G2M9 in the endoplasmic reticulum. YHR096C_ERNG_FLI_NG_Cwh41p_complex ER Glycan trimming I, no gene assigned.
- 2 H2O + YHR096C_G2M9 -> 2 D-glucose + YHR096C_G1M9 in the endoplasmic reticulum. YHR096C_ERNG_FLII_NG_Rot2p_complex ER Glycan trimming II, no gene assigned.
- 2 H2O + YHR096C_G1M9 -> 2 D-glucose + YHR096C_M9 in the endoplasmic reticulum. YHR096C_ERNG_FLIII_NG_Rot2p_complex ER Glycan trimming III, no gene assigned.
- 2 H2O + YHR096C_M9 -> 2 D-mannose + YHR096C_M8 in the endoplasmic reticulum. YHR096C_ERNG_FLIV_NG_Mns1p_complex ER demanosylation I, no gene assigned.
- H2O + GTP + YHR096C_M8 -> H+ + phosphate + GDP + YHR096C_M8_COP_coated in the endoplasmic reticulum. YHR096C_M8_COPII_TransM_ERGL1B_sec_Sec12p_Sar1p_Sec23p_Sec24p_Bet1p_Bos1p_complex Pre budding complex forming for soluble proteins, no gene assigned.
- 15 H2O + 15 ATP + YHR096C_M9 -> 15 H+ + 15 phosphate + 15 ADP + YHR096C_M9_misf in the endoplasmic reticulum. YHR096C M9 ERAD misfold sec Kar2p complex, no gene assigned.
- YHR096C_M9_misf -> YHR096C_M9_misf_G1 in the endoplasmic reticulum. YHR096C M9 ERAD2B, no gene assigned.
- 2 H2O + YHR096C_M9_misf_G1 -> 2 D-mannose + YHR096C_M9_misf_G2 in the endoplasmic reticulum. YHR096C_M9_ER demanosylation_s_ERAD3A_sec_Mns1p_complex, no gene assigned.
- 2 H2O + YHR096C_M9_misf_G2 -> 2 D-mannose + YHR096C_M9_misf_G3 in the endoplasmic reticulum. YHR096C_M9_ERNG_FL_NG_Htm1p_Pdi1P complex ER demanosylation, no gene assigned.
- YHR096C_M9_misf_G3 -> YHR096C_M9_misf_G4 in the endoplasmic reticulum. YHR096C M9 GPImisfoldII, no gene assigned.
- YHR096C_M9_misf_G4 -> YHR096C_M9_misf_G5 in the endoplasmic reticulum. YHR096C_M9_Survaliancecplx formation of misfoled protein_Yos9p_Hrd3p_Hrd1p_Usa1p_Der1p, no gene assigned.
- YHR096C_M9_misf -> YHR096C_M9_misf2 in the endoplasmic reticulum. YHR096C M9 cycle accumulation, no gene assigned.
- 150 H2O + 150 ATP + YHR096C_M9_misf2 -> 150 H+ + 150 phosphate + 150 ADP + YHR096C_M9_misfolding_acc in the endoplasmic reticulum. YHR096C M9 cycle accumulation sec acc kar2p complex, no gene assigned.
- YHR104W_peptide -> YHR104W_folding in the cytoplasm. YHR104W folding into c, no gene assigned.
- YHR104W_folding -> YHR104W_misfolding in the cytoplasm. YHR104W Misfolding, no gene assigned.
- YHR104W_misfolding -> YHR104W_subunit in the cytoplasm. YHR104W Misfolding, no gene assigned.
- 425 H2O + 425 ATP + YHR104W_subunit -> 425 H+ + 425 phosphate + 22 L-glutamate + 5 L-methionine + 17 L-alanine + 12 L-glutamine + 425 ADP + 19 L-aspartate + 22 L-glycine + 10 L-arginine + 13 L-asparagine + 18 L-serine + 6 L-cysteine + 11 L-histidine + 24 L-isoleucine + 15 L-proline + 16 L-threonine + 5 L-tryptophan + 12 L-tyrosine + 36 L-leucine + 29 L-lysine + 16 L-phenylalanine + 20 L-valine in the cytoplasm. r_YHR104W_subunit_degradation, no gene assigned.
- YHR106W_peptide -> YHR106W_translocate_1 in the cytoplasm. YHR106W_Post_translation_PSTA_sec_RAC_complex, no gene assigned.
- H2O + ATP + YHR106W_translocate_1 -> H+ + phosphate + ADP + YHR106W_translocate_2 in the cytoplasm. YHR106W_Post_translation_PSTA_sec_Ssa1_Ydj1_Snl1_complex, no gene assigned.
- YHR106W_translocate_2 -> YHR106W_translocate_3 in the cytoplasm. YHR106W_Post_translation_PSTA_sec_SEC61SEC63C_complex, no gene assigned.
- YHR109W_peptide -> YHR109W_folding in the cytoplasm. YHR109W folding into c, no gene assigned.
- YHR109W_folding -> YHR109W_misfolding in the cytoplasm. YHR109W Misfolding, no gene assigned.
- YHR109W_misfolding -> YHR109W_subunit in the cytoplasm. YHR109W Misfolding, no gene assigned.
- 760 H2O + 760 ATP + YHR109W_subunit -> 760 H+ + 760 phosphate + 48 L-glutamate + 12 L-methionine + 25 L-alanine + 18 L-glutamine + 760 ADP + 44 L-aspartate + 12 L-glycine + 28 L-arginine + 30 L-asparagine + 48 L-serine + 8 L-cysteine + 13 L-histidine + 46 L-isoleucine + 29 L-proline + 38 L-threonine + 5 L-tryptophan + 23 L-tyrosine + 59 L-leucine + 33 L-lysine + 44 L-phenylalanine + 23 L-valine in the cytoplasm. r_YHR109W_subunit_degradation, no gene assigned.
- YHR116W_peptide -> YHR116W_folding in the cytoplasm. YHR116W folding into c, no gene assigned.
- YHR116W_folding -> YHR116W_misfolding in the cytoplasm. YHR116W Misfolding, no gene assigned.
- YHR116W_misfolding -> YHR116W_subunit in the cytoplasm. YHR116W Misfolding, no gene assigned.
- 196 H2O + 196 ATP + YHR116W_subunit -> 196 H+ + 196 phosphate + 8 L-glutamate + 4 L-methionine + 6 L-alanine + 9 L-glutamine + 196 ADP + 12 L-aspartate + 3 L-glycine + 10 L-arginine + 12 L-asparagine + 23 L-serine + 4 L-cysteine + L-isoleucine + 12 L-proline + 13 L-threonine + 2 L-tryptophan + 9 L-tyrosine + 5 L-leucine + 11 L-lysine + 4 L-phenylalanine + 4 L-valine in the cytoplasm. r_YHR116W_subunit_degradation, no gene assigned.
- YHR123W_peptide -> YHR123W_translocate_1 in the cytoplasm. YHR123W_Post_translation_PSTA_sec_RAC_complex, no gene assigned.
- H2O + ATP + YHR123W_translocate_1 -> H+ + phosphate + ADP + YHR123W_translocate_2 in the cytoplasm. YHR123W_Post_translation_PSTA_sec_Ssa1_Ydj1_Snl1_complex, no gene assigned.
- YHR123W_translocate_2 -> YHR123W_translocate_3 in the cytoplasm. YHR123W_Post_translation_PSTA_sec_SEC61SEC63C_complex, no gene assigned.
- YHR128W_peptide -> YHR128W_folding in the cytoplasm. YHR128W folding into c, no gene assigned.
- YHR128W_folding -> YHR128W_misfolding in the cytoplasm. YHR128W Misfolding, no gene assigned.
- YHR128W_misfolding -> YHR128W_subunit in the cytoplasm. YHR128W Misfolding, no gene assigned.
- 280 H2O + 280 ATP + YHR128W_subunit -> 280 H+ + 280 phosphate + 19 L-glutamate + 6 L-methionine + 8 L-alanine + 6 L-glutamine + 280 ADP + 11 L-aspartate + 17 L-glycine + 15 L-arginine + 9 L-asparagine + 10 L-serine + 5 L-cysteine + 2 L-histidine + 18 L-isoleucine + 10 L-proline + 10 L-threonine + 10 L-tyrosine + 24 L-leucine + 12 L-lysine + 10 L-phenylalanine + 15 L-valine in the cytoplasm. r_YHR128W_subunit_degradation, no gene assigned.
- YHR137W_peptide -> YHR137W_folding in the cytoplasm. YHR137W folding into c, no gene assigned.
- YHR137W_folding -> YHR137W_misfolding in the cytoplasm. YHR137W Misfolding, no gene assigned.
- YHR137W_misfolding -> YHR137W_subunit in the cytoplasm. YHR137W Misfolding, no gene assigned.
- 666 H2O + 666 ATP + YHR137W_subunit -> 666 H+ + 666 phosphate + 29 L-glutamate + 18 L-methionine + 30 L-alanine + 18 L-glutamine + 666 ADP + 36 L-aspartate + 23 L-glycine + 22 L-arginine + 27 L-asparagine + 46 L-serine + 2 L-cysteine + 6 L-histidine + 34 L-isoleucine + 29 L-proline + 31 L-threonine + 8 L-tryptophan + 20 L-tyrosine + 47 L-leucine + 33 L-lysine + 32 L-phenylalanine + 23 L-valine in the cytoplasm. r_YHR137W_subunit_degradation, no gene assigned.
- YHR144C_peptide -> YHR144C_folding in the cytoplasm. YHR144C folding into c, no gene assigned.
- YHR144C_folding -> YHR144C_misfolding in the cytoplasm. YHR144C Misfolding, no gene assigned.
- YHR144C_misfolding -> YHR144C_subunit in the cytoplasm. YHR144C Misfolding, no gene assigned.
- 405 H2O + 405 ATP + YHR144C_subunit -> 405 H+ + 405 phosphate + 22 L-glutamate + 9 L-methionine + 15 L-alanine + 12 L-glutamine + 405 ADP + 16 L-aspartate + 15 L-glycine + 23 L-arginine + 17 L-asparagine + 19 L-serine + 14 L-cysteine + 9 L-histidine + 20 L-isoleucine + 10 L-proline + 20 L-threonine + L-tryptophan + 8 L-tyrosine + 32 L-leucine + 18 L-lysine + 13 L-phenylalanine + 20 L-valine in the cytoplasm. r_YHR144C_subunit_degradation, no gene assigned.
- YHR163W_peptide -> YHR163W_folding in the cytoplasm. YHR163W folding into c, no gene assigned.
- YHR163W_folding -> YHR163W_misfolding in the cytoplasm. YHR163W Misfolding, no gene assigned.
- YHR163W_misfolding -> YHR163W_subunit in the cytoplasm. YHR163W Misfolding, no gene assigned.
- 323 H2O + 323 ATP + YHR163W_subunit -> 323 H+ + 323 phosphate + 17 L-glutamate + 4 L-methionine + 16 L-alanine + 10 L-glutamine + 323 ADP + 17 L-aspartate + 13 L-glycine + 8 L-arginine + 9 L-asparagine + 24 L-serine + 4 L-cysteine + 5 L-histidine + 10 L-isoleucine + 12 L-proline + 14 L-threonine + 4 L-tryptophan + 6 L-tyrosine + 25 L-leucine + 19 L-lysine + 13 L-phenylalanine + 20 L-valine in the cytoplasm. r_YHR163W_subunit_degradation, no gene assigned.
- YHR174W_peptide -> YHR174W_folding in the cytoplasm. YHR174W folding into c, no gene assigned.
- YHR174W_folding -> YHR174W_misfolding in the cytoplasm. YHR174W Misfolding, no gene assigned.
- YHR174W_misfolding -> YHR174W_subunit in the cytoplasm. YHR174W Misfolding, no gene assigned.
- 568 H2O + 568 ATP + YHR174W_subunit -> 568 H+ + 568 phosphate + 28 L-glutamate + 11 L-methionine + 58 L-alanine + 9 L-glutamine + 568 ADP + 30 L-aspartate + 35 L-glycine + 14 L-arginine + 21 L-asparagine + 30 L-serine + L-cysteine + 10 L-histidine + 20 L-isoleucine + 13 L-proline + 20 L-threonine + 5 L-tryptophan + 10 L-tyrosine + 38 L-leucine + 35 L-lysine + 15 L-phenylalanine + 35 L-valine in the cytoplasm. r_YHR174W_subunit_degradation, no gene assigned.
- YHR183W_peptide -> YHR183W_folding in the cytoplasm. YHR183W folding into c, no gene assigned.
- YHR183W_folding -> YHR183W_misfolding in the cytoplasm. YHR183W Misfolding, no gene assigned.
- YHR183W_misfolding -> YHR183W_subunit in the cytoplasm. YHR183W Misfolding, no gene assigned.
- 635 H2O + 635 ATP + YHR183W_subunit -> 635 H+ + 635 phosphate + 27 L-glutamate + 12 L-methionine + 47 L-alanine + 14 L-glutamine + 635 ADP + 31 L-aspartate + 47 L-glycine + 21 L-arginine + 21 L-asparagine + 30 L-serine + 7 L-cysteine + 9 L-histidine + 36 L-isoleucine + 21 L-proline + 19 L-threonine + 8 L-tryptophan + 15 L-tyrosine + 42 L-leucine + 33 L-lysine + 22 L-phenylalanine + 28 L-valine in the cytoplasm. r_YHR183W_subunit_degradation, no gene assigned.
- YHR190W_peptide -> YHR190W_translocate_1 in the cytoplasm. YHR190W_Post_translation_PSTA_sec_RAC_complex, no gene assigned.
- H2O + ATP + YHR190W_translocate_1 -> H+ + phosphate + ADP + YHR190W_translocate_2 in the cytoplasm. YHR190W_Post_translation_PSTA_sec_Ssa1_Ydj1_Snl1_complex, no gene assigned.
- YHR190W_translocate_2 -> YHR190W_translocate_3 in the cytoplasm. YHR190W_Post_translation_PSTA_sec_SEC61SEC63C_complex, no gene assigned.
- YHR201C_peptide -> YHR201C_folding in the cytoplasm. YHR201C folding into c, no gene assigned.
- YHR201C_folding -> YHR201C_misfolding in the cytoplasm. YHR201C Misfolding, no gene assigned.
- YHR201C_misfolding -> YHR201C_subunit in the cytoplasm. YHR201C Misfolding, no gene assigned.
- 516 H2O + 516 ATP + YHR201C_subunit -> 516 H+ + 516 phosphate + 34 L-glutamate + 9 L-methionine + 18 L-alanine + 15 L-glutamine + 516 ADP + 26 L-aspartate + 24 L-glycine + 19 L-arginine + 22 L-asparagine + 35 L-serine + 5 L-cysteine + 7 L-histidine + 27 L-isoleucine + 9 L-proline + 9 L-threonine + 3 L-tryptophan + 14 L-tyrosine + 43 L-leucine + 32 L-lysine + 15 L-phenylalanine + 32 L-valine in the cytoplasm. r_YHR201C_subunit_degradation, no gene assigned.
- YHR215W_peptide -> YHR215W_translocate_1 in the cytoplasm. YHR215W signal peptide recognition, no gene assigned.
- YHR215W_translocate_1 -> YHR215W_translocate_2 in the cytoplasm. YHR215W signal peptide recognition, no gene assigned.
- 2 H2O + 2 GTP + YHR215W_translocate_2 -> H+ + 2 phosphate + 2 GDP + YHR215W_translocate_3 in the cytoplasm. Biding of YHR215W-SRPC-SRC to the translocator SEC61C SRCPC and SRC dissociation, no gene assigned.
- 2 H2O + 2 GTP + YHR215W_translocate_2 -> H+ + 2 phosphate + 2 GDP + YHR215W_translocate_3 in the cytoplasm. Biding of YHR215W-SRPC-SRC to the translocator SEC61C alternative SRCPC and SRC dissociation, no gene assigned.
- 10 Glucose(3)Mannose(9)GlucoseNAc(2)-PP-dolichol + YHR215W -> 10 dolichyl phosphate + YHR215W_G3M9 in the endoplasmic reticulum. YHR215W_ERNG_NG_OSTC_complex ER N-glycosylation, no gene assigned.
- 10 H2O + YHR215W_G3M9 -> 10 D-glucose + YHR215W_G2M9 in the endoplasmic reticulum. YHR215W_ERNG_FLI_NG_Cwh41p_complex ER Glycan trimming I, no gene assigned.
- 10 H2O + YHR215W_G2M9 -> 10 D-glucose + YHR215W_G1M9 in the endoplasmic reticulum. YHR215W_ERNG_FLII_NG_Rot2p_complex ER Glycan trimming II, no gene assigned.
- 10 H2O + YHR215W_G1M9 -> 10 D-glucose + YHR215W_M9 in the endoplasmic reticulum. YHR215W_ERNG_FLIII_NG_Rot2p_complex ER Glycan trimming III, no gene assigned.
- 10 H2O + YHR215W_M9 -> 10 D-mannose + YHR215W_M8 in the endoplasmic reticulum. YHR215W_ERNG_FLIV_NG_Mns1p_complex ER demanosylation I, no gene assigned.
- H2O + GTP + YHR215W_M8 -> H+ + phosphate + GDP + YHR215W_M8_COP_coated in the endoplasmic reticulum. YHR215W_M8_s_COPII_normal_ERGL1A_sec_Sec12p_Sar1p_Sec23p_Sec24p_Erv29p_Bet1p_Bos1p_complex Pre budding complex forming for soluble proteins, no gene assigned.
- 12 H2O + 12 ATP + YHR215W_M9 -> 12 H+ + 12 phosphate + 12 ADP + YHR215W_M9_misf in the endoplasmic reticulum. YHR215W M9 ERAD misfold sec Kar2p complex, no gene assigned.
- YHR215W_M9_misf -> YHR215W_M9_misf_G1 in the endoplasmic reticulum. YHR215W M9 ERAD2B, no gene assigned.
- 10 H2O + YHR215W_M9_misf_G1 -> 10 D-mannose + YHR215W_M9_misf_G2 in the endoplasmic reticulum. YHR215W_M9_ER demanosylation_s_ERAD3A_sec_Mns1p_complex, no gene assigned.
- 10 H2O + YHR215W_M9_misf_G2 -> 10 D-mannose + YHR215W_M9_misf_G3 in the endoplasmic reticulum. YHR215W_M9_ERNG_FL_NG_Htm1p_Pdi1P complex ER demanosylation, no gene assigned.
- YHR215W_M9_misf_G3 -> YHR215W_M9_misf_G4 in the endoplasmic reticulum. YHR215W M9 GPImisfoldII, no gene assigned.
- YHR215W_M9_misf_G4 -> YHR215W_M9_misf_G5 in the endoplasmic reticulum. YHR215W_M9_Survaliancecplx formation of misfoled protein_Yos9p_Hrd3p_Hrd1p_Usa1p_Der1p, no gene assigned.
- YHR215W_M9_misf -> YHR215W_M9_misf2 in the endoplasmic reticulum. YHR215W M9 cycle accumulation, no gene assigned.
- 120 H2O + 120 ATP + YHR215W_M9_misf2 -> 120 H+ + 120 phosphate + 120 ADP + YHR215W_M9_misfolding_acc in the endoplasmic reticulum. YHR215W M9 cycle accumulation sec acc kar2p complex, no gene assigned.
- YHR216W_peptide -> YHR216W_folding in the cytoplasm. YHR216W folding into c, no gene assigned.
- YHR216W_folding -> YHR216W_misfolding in the cytoplasm. YHR216W Misfolding, no gene assigned.
- YHR216W_misfolding -> YHR216W_subunit in the cytoplasm. YHR216W Misfolding, no gene assigned.
- 679 H2O + 679 ATP + YHR216W_subunit -> 679 H+ + 679 phosphate + 25 L-glutamate + 21 L-methionine + 36 L-alanine + 21 L-glutamine + 679 ADP + 26 L-aspartate + 53 L-glycine + 23 L-arginine + 29 L-asparagine + 39 L-serine + 8 L-cysteine + 7 L-histidine + 29 L-isoleucine + 16 L-proline + 35 L-threonine + L-tryptophan + 13 L-tyrosine + 50 L-leucine + 34 L-lysine + 18 L-phenylalanine + 40 L-valine in the cytoplasm. r_YHR216W_subunit_degradation, no gene assigned.
- YIL002C_peptide -> YIL002C_folding in the cytoplasm. YIL002C folding into c, no gene assigned.
- YIL002C_folding -> YIL002C_misfolding in the cytoplasm. YIL002C Misfolding, no gene assigned.
- YIL002C_misfolding -> YIL002C_subunit in the cytoplasm. YIL002C Misfolding, no gene assigned.
- 1229 H2O + 1229 ATP + YIL002C_subunit -> 1229 H+ + 1229 phosphate + 67 L-glutamate + 14 L-methionine + 38 L-alanine + 28 L-glutamine + 1229 ADP + 62 L-aspartate + 51 L-glycine + 44 L-arginine + 39 L-asparagine + 86 L-serine + 10 L-cysteine + 18 L-histidine + 75 L-isoleucine + 38 L-proline + 49 L-threonine + 13 L-tryptophan + 45 L-tyrosine + 84 L-leucine + 78 L-lysine + 48 L-phenylalanine + 60 L-valine in the cytoplasm. r_YIL002C_subunit_degradation, no gene assigned.
- YIL009W_peptide -> YIL009W_translocate_1 in the cytoplasm. YIL009W_Post_translation_PSTA_sec_RAC_complex, no gene assigned.
- H2O + ATP + YIL009W_translocate_1 -> H+ + phosphate + ADP + YIL009W_translocate_2 in the cytoplasm. YIL009W_Post_translation_PSTA_sec_Ssa1_Ydj1_Snl1_complex, no gene assigned.
- YIL009W_translocate_2 -> YIL009W_translocate_3 in the cytoplasm. YIL009W_Post_translation_PSTA_sec_SEC61SEC63C_complex, no gene assigned.
- YIL010W_peptide -> YIL010W_translocate_1 in the cytoplasm. YIL010W_Post_translation_PSTA_sec_RAC_complex, no gene assigned.
- H2O + ATP + YIL010W_translocate_1 -> H+ + phosphate + ADP + YIL010W_translocate_2 in the cytoplasm. YIL010W_Post_translation_PSTA_sec_Ssa1_Ydj1_Snl1_complex, no gene assigned.
- YIL010W_translocate_2 -> YIL010W_translocate_3 in the cytoplasm. YIL010W_Post_translation_PSTA_sec_SEC61SEC63C_complex, no gene assigned.
- YIL013C_peptide -> YIL013C_translocate_1 in the cytoplasm. YIL013C_Post_translation_PSTA_sec_RAC_complex, no gene assigned.
- H2O + ATP + YIL013C_translocate_1 -> H+ + phosphate + ADP + YIL013C_translocate_2 in the cytoplasm. YIL013C_Post_translation_PSTA_sec_Ssa1_Ydj1_Snl1_complex, no gene assigned.
- YIL013C_translocate_2 -> YIL013C_translocate_3 in the cytoplasm. YIL013C_Post_translation_PSTA_sec_SEC61SEC63C_complex, no gene assigned.
- 4 Glucose(3)Mannose(9)GlucoseNAc(2)-PP-dolichol + YIL013C -> 4 dolichyl phosphate + YIL013C_G3M9 in the endoplasmic reticulum. YIL013C_ERNG_NG_OSTC_complex ER N-glycosylation, no gene assigned.
- 4 H2O + YIL013C_G3M9 -> 4 D-glucose + YIL013C_G2M9 in the endoplasmic reticulum. YIL013C_ERNG_FLI_NG_Cwh41p_complex ER Glycan trimming I, no gene assigned.
- 4 H2O + YIL013C_G2M9 -> 4 D-glucose + YIL013C_G1M9 in the endoplasmic reticulum. YIL013C_ERNG_FLII_NG_Rot2p_complex ER Glycan trimming II, no gene assigned.
- 4 H2O + YIL013C_G1M9 -> 4 D-glucose + YIL013C_M9 in the endoplasmic reticulum. YIL013C_ERNG_FLIII_NG_Rot2p_complex ER Glycan trimming III, no gene assigned.
- 4 H2O + YIL013C_M9 -> 4 D-mannose + YIL013C_M8 in the endoplasmic reticulum. YIL013C_ERNG_FLIV_NG_Mns1p_complex ER demanosylation I, no gene assigned.
- H2O + GTP + YIL013C_M8 -> H+ + phosphate + GDP + YIL013C_M8_COP_coated in the endoplasmic reticulum. YIL013C_M8_COPII_TransM_ERGL1B_sec_Sec12p_Sar1p_Sec23p_Sec24p_Bet1p_Bos1p_complex Pre budding complex forming for soluble proteins, no gene assigned.
- 35 H2O + 35 ATP + YIL013C_M9 -> 35 H+ + 35 phosphate + 35 ADP + YIL013C_M9_misf in the endoplasmic reticulum. YIL013C M9 ERAD misfold sec Kar2p complex, no gene assigned.
- YIL013C_M9_misf -> YIL013C_M9_misf_G1 in the endoplasmic reticulum. YIL013C M9 ERAD2B, no gene assigned.
- 4 H2O + YIL013C_M9_misf_G1 -> 4 D-mannose + YIL013C_M9_misf_G2 in the endoplasmic reticulum. YIL013C_M9_ER demanosylation_s_ERAD3A_sec_Mns1p_complex, no gene assigned.
- 4 H2O + YIL013C_M9_misf_G2 -> 4 D-mannose + YIL013C_M9_misf_G3 in the endoplasmic reticulum. YIL013C_M9_ERNG_FL_NG_Htm1p_Pdi1P complex ER demanosylation, no gene assigned.
- YIL013C_M9_misf_G3 -> YIL013C_M9_misf_G4 in the endoplasmic reticulum. YIL013C M9 GPImisfoldII, no gene assigned.
- YIL013C_M9_misf_G4 -> YIL013C_M9_misf_G5 in the endoplasmic reticulum. YIL013C_M9_Survaliancecplx formation of misfoled protein_Yos9p_Hrd3p_Hrd1p_Usa1p_Der1p, no gene assigned.
- YIL013C_M9_misf -> YIL013C_M9_misf2 in the endoplasmic reticulum. YIL013C M9 cycle accumulation, no gene assigned.
- 350 H2O + 350 ATP + YIL013C_M9_misf2 -> 350 H+ + 350 phosphate + 350 ADP + YIL013C_M9_misfolding_acc in the endoplasmic reticulum. YIL013C M9 cycle accumulation sec acc kar2p complex, no gene assigned.
- YIL020C_peptide -> YIL020C_folding in the cytoplasm. YIL020C folding into c, no gene assigned.
- YIL020C_folding -> YIL020C_misfolding in the cytoplasm. YIL020C Misfolding, no gene assigned.
- YIL020C_misfolding -> YIL020C_subunit in the cytoplasm. YIL020C Misfolding, no gene assigned.
- 339 H2O + 339 ATP + YIL020C_subunit -> 339 H+ + 339 phosphate + 17 L-glutamate + 3 L-methionine + 11 L-alanine + 10 L-glutamine + 339 ADP + 23 L-aspartate + 22 L-glycine + 10 L-arginine + 11 L-asparagine + 13 L-serine + 8 L-cysteine + 6 L-histidine + 12 L-isoleucine + 4 L-proline + 15 L-threonine + 7 L-tryptophan + 6 L-tyrosine + 30 L-leucine + 24 L-lysine + 11 L-phenylalanine + 19 L-valine in the cytoplasm. r_YIL020C_subunit_degradation, no gene assigned.
- YIL023C_peptide -> YIL023C_translocate_1 in the cytoplasm. YIL023C signal peptide recognition, no gene assigned.
- YIL023C_translocate_1 -> YIL023C_translocate_2 in the cytoplasm. YIL023C signal peptide recognition, no gene assigned.
- 2 H2O + 2 GTP + YIL023C_translocate_2 -> H+ + 2 phosphate + 2 GDP + YIL023C_translocate_3 in the cytoplasm. Biding of YIL023C-SRPC-SRC to the translocator SEC61C SRCPC and SRC dissociation, no gene assigned.
- 2 H2O + 2 GTP + YIL023C_translocate_2 -> H+ + 2 phosphate + 2 GDP + YIL023C_translocate_3 in the cytoplasm. Biding of YIL023C-SRPC-SRC to the translocator SEC61C alternative SRCPC and SRC dissociation, no gene assigned.
- 3 Glucose(3)Mannose(9)GlucoseNAc(2)-PP-dolichol + YIL023C -> 3 dolichyl phosphate + YIL023C_G3M9 in the endoplasmic reticulum. YIL023C_ERNG_NG_OSTC_complex ER N-glycosylation, no gene assigned.
- 3 H2O + YIL023C_G3M9 -> 3 D-glucose + YIL023C_G2M9 in the endoplasmic reticulum. YIL023C_ERNG_FLI_NG_Cwh41p_complex ER Glycan trimming I, no gene assigned.
- 3 H2O + YIL023C_G2M9 -> 3 D-glucose + YIL023C_G1M9 in the endoplasmic reticulum. YIL023C_ERNG_FLII_NG_Rot2p_complex ER Glycan trimming II, no gene assigned.
- 3 H2O + YIL023C_G1M9 -> 3 D-glucose + YIL023C_M9 in the endoplasmic reticulum. YIL023C_ERNG_FLIII_NG_Rot2p_complex ER Glycan trimming III, no gene assigned.
- 3 H2O + YIL023C_M9 -> 3 D-mannose + YIL023C_M8 in the endoplasmic reticulum. YIL023C_ERNG_FLIV_NG_Mns1p_complex ER demanosylation I, no gene assigned.
- H2O + GTP + YIL023C_M8 -> H+ + phosphate + GDP + YIL023C_M8_COP_coated in the endoplasmic reticulum. YIL023C_M8_COPII_TransM_ERGL1B_sec_Sec12p_Sar1p_Sec23p_Sec24p_Bet1p_Bos1p_complex Pre budding complex forming for soluble proteins, no gene assigned.
- 9 H2O + 9 ATP + YIL023C_M9 -> 9 H+ + 9 phosphate + 9 ADP + YIL023C_M9_misf in the endoplasmic reticulum. YIL023C M9 ERAD misfold sec Kar2p complex, no gene assigned.
- YIL023C_M9_misf -> YIL023C_M9_misf_G1 in the endoplasmic reticulum. YIL023C M9 ERAD2B, no gene assigned.
- 3 H2O + YIL023C_M9_misf_G1 -> 3 D-mannose + YIL023C_M9_misf_G2 in the endoplasmic reticulum. YIL023C_M9_ER demanosylation_s_ERAD3A_sec_Mns1p_complex, no gene assigned.
- 3 H2O + YIL023C_M9_misf_G2 -> 3 D-mannose + YIL023C_M9_misf_G3 in the endoplasmic reticulum. YIL023C_M9_ERNG_FL_NG_Htm1p_Pdi1P complex ER demanosylation, no gene assigned.
- YIL023C_M9_misf_G3 -> YIL023C_M9_misf_G4 in the endoplasmic reticulum. YIL023C M9 GPImisfoldII, no gene assigned.
- YIL023C_M9_misf_G4 -> YIL023C_M9_misf_G5 in the endoplasmic reticulum. YIL023C M9 sec Cue1p Ubc6p Ubc7p Hrd1p Hrd3p Der1p complex, no gene assigned.
- YIL023C_M9_misf_G4 -> YIL023C_M9_misf_G5 in the endoplasmic reticulum. YIL023C M9 ERADM2 sec Cue1p Ubc6p Ubc7p Doa10p complex, no gene assigned.
- YIL023C_M9_misf -> YIL023C_M9_misf2 in the endoplasmic reticulum. YIL023C M9 cycle accumulation, no gene assigned.
- 90 H2O + 90 ATP + YIL023C_M9_misf2 -> 90 H+ + 90 phosphate + 90 ADP + YIL023C_M9_misfolding_acc in the endoplasmic reticulum. YIL023C M9 cycle accumulation sec acc kar2p complex, no gene assigned.
- YIL043C_peptide -> YIL043C_translocate_1 in the cytoplasm. YIL043C signal peptide recognition, no gene assigned.
- YIL043C_translocate_1 -> YIL043C_translocate_2 in the cytoplasm. YIL043C signal peptide recognition, no gene assigned.
- 2 H2O + 2 GTP + YIL043C_translocate_2 -> H+ + 2 phosphate + 2 GDP + YIL043C_translocate_3 in the cytoplasm. Biding of YIL043C-SRPC-SRC to the translocator SEC61C SRCPC and SRC dissociation, no gene assigned.
- 2 H2O + 2 GTP + YIL043C_translocate_2 -> H+ + 2 phosphate + 2 GDP + YIL043C_translocate_3 in the cytoplasm. Biding of YIL043C-SRPC-SRC to the translocator SEC61C alternative SRCPC and SRC dissociation, no gene assigned.